One subsystem of AGORA2 Escherichia coli KTE138, a genome-scale metabolic model of Escherichia coli KTE138, version 2.01: 3 reactions and 1 gene.

- 3-Fluorocyclohexadiene-cis,cis-1,2-diol-1-carboxylate + NAD+ => 3-Fluorocatechol + CO2 + NADH in the cytosol. 3-fluorocyclohexadiene-cis,cis-1,2-diol-1-carboxylate:NAD+oxidoreductase (decarboxylating), encoded by WP_000347652.1.
- 4-Fluorocyclohexadiene-cis,cis-1,2-diol-1-carboxylate + NAD+ <=> 4-Fluorocatechol + CO2 + NADH in the cytosol. 4-fluorocyclohexadiene-cis,cis-1,2-diol-1-carboxylate:NAD+oxidoreductase (decarboxylating), encoded by WP_000347652.1.
- 5-Fluorocyclohexadiene-cis,cis-1,2-diol-1-carboxylate + NAD+ <=> 4-Fluorocatechol + CO2 + NADH in the cytosol. 5-Fluorocyclohexadiene-cis,cis-1,2-diol-1-carboxylate:NAD+oxidoreductase (decarboxylating), encoded by WP_000347652.1.

Subsystem: Fluorobenzoate degradation